One subsystem of Sinorhizobium meliloti 1021 SEED model (ModelSEED/ProjectNotebooks), a genome-scale metabolic model of Sinorhizobium meliloti 1021: 4 reactions and 5 genes.

1. L-Homoserine:NAD+ oxidoreductase, EC 1.1.1.3
   NAD + L-Homoserine ⇌ NADH + H+ + L-Aspartate4-semialdehyde  (cytosol)
   Genes: peg.3016

2. O-Phospho-L-homoserine phospho-lyase (adding water), EC 4.2.3.1
   H2O + O-Phospho-L-homoserine → Phosphate + H+ + L-Threonine  (cytosol)
   Genes: (peg.2215) or (peg.255)

3. ATP:L-aspartate 4-phosphotransferase, EC 2.7.2.4
   ATP + L-Aspartate + H+ ⇌ ADP + 4-Phospho-L-aspartate  (cytosol)
   Genes: peg.3907

4. L-Aspartate-4-semialdehyde:NADP+ oxidoreductase (phosphorylating), EC 1.2.1.11
   NADPH + 4-Phospho-L-aspartate → NADP + Phosphate + L-Aspartate4-semialdehyde  (cytosol)
   Genes: peg.4610

Genes: peg.3016, peg.2215, peg.255, peg.3907, peg.4610

Subsystem: Threonine and Homoserine Biosynthesis